A KEGG organism pathway
Organism: Listeria monocytogenes WSLC1001 (serotype 1/2a) (Prokaryotes > Bacteria > Bacilli > Listeria)
Projected from a reference pathway through KEGG orthologs, so not all of it need apply to this organism.

## Reactions
* 3-Hydroxyanthranilate => Cinnavalininate. 2 3-Hydroxyanthranilate + 4 Oxygen <=> Cinnavalininate + 2 Superoxide + 2 Hydrogen peroxide + 2 H+ (R02670, EC 1.11.1.6). Catalysed by catalase: AX10_08110.
* (Indol-3-yl)acetamide => Indole-3-acetate. (Indol-3-yl)acetamide + H2O <=> Indole-3-acetate + Ammonia (R03096, EC 3.5.1.4). Catalysed by amidase: AX10_07160, AX10_12775.
* 2-Oxoadipate => Glutaryl-CoA. 2-Oxoadipate + CoA + NAD+ <=> Glutaryl-CoA + CO2 + NADH + H+ (R01933, EC 1.2.1.-). Catalysed by dihydrolipoyl dehydrogenase: AX10_00930, AX10_13850.
* Acetoacetyl-CoA => Acetyl-CoA. 2 Acetyl-CoA <=> CoA + Acetoacetyl-CoA (R00238, EC 2.3.1.9). Catalysed by acetyl-CoA C-acetyltransferase: AX10_01150.

## Compounds on the reference map, across all species
Acetyl-CoA; L-Tryptophan; Anthranilate; 2-Oxoadipate; L-Kynurenine; Indolepyruvate; Acetoacetyl-CoA; Tryptamine; Indole; Glutaryl-CoA; 3-Hydroxyanthranilate; Indole-3-acetaldehyde; 5-Hydroxy-L-tryptophan; Serotonin; Crotonoyl-CoA; Indole-3-acetate; Indole-3-ethanol; N-Acetylserotonin; 7,8-Dihydroxykynurenate; (S)-3-Hydroxybutanoyl-CoA; 7,8-Dihydro-7,8-dihydroxykynurenate; 4-(2-Aminophenyl)-2,4-dioxobutanoate; Melatonin; 4-Hydroxy-2-quinolinecarboxylic acid; 2-Aminophenol; 2-Aminophenoxazin-3-one; N-Acetylisatin; 2-Aminomuconate; N-Acetylindoxyl; Xanthurenic acid; (Indol-3-yl)acetamide; L-Formylkynurenine; 2,3-Dihydroxyindole; Indole-3-acetaldehyde oxime; 3-Indoleacetonitrile; 3-Hydroxy-L-kynurenine; (Indol-3-yl)glycolaldehyde; gamma-Oxalocrotonate; 2-Formylaminobenzaldehyde; Quinolinate; 2-Aminomuconate semialdehyde; 2-Amino-3-carboxymuconate semialdehyde; 5-Hydroxyindoleacetaldehyde; 5-Hydroxyindoleacetate; 3-Hydroxykynurenamine; 4,8-Dihydroxyquinoline; 5-Hydroxykynurenamine; 4,6-Dihydroxyquinoline; Cinnavalininate; 5-(3'-Carboxy-3'-oxopropenyl)-4,6-dihydroxypicolinate; Formyl-N-acetyl-5-methoxykynurenamine; 6-Hydroxymelatonin; 3-Methylindolepyruvate; 4-(2-Amino-3-hydroxyphenyl)-2,4-dioxobutanoate; 5-Hydroxyindolepyruvate; Formyl-5-hydroxykynurenamine; 5-Hydroxy-N-formylkynurenine; 5-Hydroxykynurenine; 4-(2-Amino-5-hydroxyphenyl)-2,4-dioxobutanoate; Formylanthranilate; 5-(2'-Formylethyl)-4,6-dihydroxypicolinate; 5-(2'-Carboxyethyl)-4,6-dihydroxypicolinate; 5-(3'-Carboxy-3'-oxopropyl)-4,6-dihydroxypicolinate; Indoxyl; 5-Methoxytryptamine; 5-Methoxyindoleacetate; 6-Hydroxykynurenate; 8-Methoxykynurenate; 3-Methoxyanthranilate; 5-Hydroxyindoleacetylglycine; 3-Methyldioxyindole; 2-Formaminobenzoylacetate; Glucobrassicin; N-Methylserotonin; N-Methyltryptamine; Skatole; Picolinic acid; Indolylmethylthiohydroximate; Indolylmethyl-desulfoglucosinolate; S-(Indolylmethylthiohydroximoyl)-L-cysteine; N-Hydroxyl-tryptamine; (R)-(Indol-3-yl)lactate; 2-Oxoindole-3-acetate

This pathway is Tryptophan metabolism - Listeria monocytogenes WSLC1001 (serotype 1/2a).
KEGG pathway lmow00380
Class: Metabolism > Amino acid metabolism

## Related pathways
* Glycolysis / Gluconeogenesis; Benzoate degradation; Phenylalanine, tyrosine and tryptophan biosynthesis; Aminobenzoate degradation; Nicotinate and nicotinamide metabolism
